Tetrahydrobiopterin metabolism in Pseudomonas aeruginosa 213BR
Subsystem of AGORA2 Pseudomonas aeruginosa 213BR, a genome-scale metabolic model of Pseudomonas aeruginosa 213BR, version 2.01. It holds 4 reactions and 6 genes.
Reactions are grouped by the subsystem they have in other AGORA2 strains.

1. GTP Cyclohydrolase I (GTPCI), EC 3.5.4.16
   GTP + H2O -> 7,8-dihydroneopterin 3-triphosphate(4-) + Formate + H+  (cytoplasm)
   Genes: 1051004.3.1784_1.peg or 1051004.3.3957_1.peg or 1051004.3.6243_2.peg
   Rhea 17476; KEGG R00424; MetaNetX MNXR100453

2. Tetrahydrobiopterin-4A-Carbinolamine Dehydratase (THBPT4ACAMDASE)
   4a-hydroxytetrahydrobiopterin -> 6,7-dihydrobiopterin + H2O  (cytoplasm)
   Genes: IAK_RS0104500 or WP_003085898.1
   MetaNetX MNXR104802

3. 6, 7-Dihydropteridine Reductase (DHPR), EC 1.5.1.34
   6,7-dihydrobiopterin + H+ + NADH -> NAD+ + 5,6,7,8-tetrahydrobiopterin  (cytoplasm)
   Genes: IAK_RS0129455
   MetaNetX MNXR97436

4. NADPH:6, 7-Dihydropteridine Oxidoreductase Ec:1.5.1.34 (r0398)
   6,7-dihydrobiopterin + H+ + NADPH -> NADP+ + 5,6,7,8-tetrahydrobiopterin  (cytoplasm)
   Genes: IAK_RS0129455
   MetaNetX MNXR105334